One subsystem of panLactobacillus_iners (korem-lab/pymgpipe), a genome-scale metabolic model of an organism or community that the file does not name: 7 reactions.

1. 5-Hydroxyisourate amidohydrolase
   5-Hydroxyisourate + Water ⇌ 5-Hydroxy-2-oxo-4-ureido-2,5-dihydro-1H-imidazole-5-carboxylate + proton  (cytosol)

2. adenosine hydrolase, EC 3.2.2.1, 3.2.2.7, 3.2.2.8
   Adenosine + Water → Adenine + D-ribose  (cytosol)

3. N-Formiminoglycine hydroxylase
   N-Formimidoylglycine ⇌ 4-Imidazolone + Water + proton  (cytosol)

4. Guanine Deaminase, EC 3.5.4.3
   Guanine + Water + proton → Ammonium + Xanthine  (cytosol)

5. Xanthine hydrolysis
   Water + Xanthine ⇌ 5-Ureido-4-imidazole carboxylate + proton  (cytosol)

6. xanthine phosphoribosyltransferase, EC 2.4.2.22, 2.4.2.8
   5-Phospho-alpha-D-ribose 1-diphosphate + Xanthine → Diphosphate + Xanthosine 5-phosphate  (cytosol)

7. Urate-3-ribonucleoside:orthophosphate D-ribosyltransferase
   hydrogenphosphate + Urate-3-ribonucleoside ⇌ alpha-D-Ribose 1-phosphate + Urate  (cytosol)

Subsystem: Purine catabolism